Vitamin B2 metabolism in Bifidobacterium longum DJO10A
Subsystem of AGORA2 Bifidobacterium longum DJO10A, a genome-scale metabolic model of Bifidobacterium longum DJO10A, version 2.01. It holds 6 reactions and 7 genes.

reaction | equation | compartment | EC | gene rule | PMID
Ferroxidase | 4 Fe2+ + 4 H+ + O2 -> 4 Fe3+ + 2 H2O | cytosol | 1.16.3.1 | 6666666.58915.peg.1459 | -
GTP diphosphokinase | ATP + GTP -> AMP + Guanosine 3-diphosphate 5-triphosphate + H+ | cytosol | 2.7.6.5 | 6666666.58915.peg.336 or 6666666.58915.peg.303 | -
5-Nucleotidase (dTMP) | H2O + NMN -> phosphate + N-Ribosylnicotinamide | cytosol | 3.1.3.35, 3.1.3.5, 3.1.3.89 | 6666666.58915.peg.32 or 6666666.58915.peg.56 | -
Riboflavin Kinase | ATP + Riboflavin -> ADP + FMN + H+ | cytosol | 2.7.1.26 | 6666666.58915.peg.1807 and 6666666.58915.peg.1807 | -
FMN Adenylyltransferase | ATP + FMN + H+ -> FAD + Diphosphate | cytosol | 2.7.7.2 | 6666666.58915.peg.1807 and 6666666.58915.peg.1807 | -
FMN reductase | FMN + H+ + NADPH -> Reduced FMN + NADP+ | cytosol | 1.5.1.29 | 6666666.58915.peg.1550 | -

Genes: 6666666.58915.peg.1459, 6666666.58915.peg.1807, 6666666.58915.peg.1550, 6666666.58915.peg.336, 6666666.58915.peg.303, 6666666.58915.peg.32, 6666666.58915.peg.56